Phenylalanine, tyrosine and tryptophan biosynthesis in Achromobacter
Subsystem of Fig3A_workspace (cristalzucsd/Achromobacter_xylosoxidans), a genome-scale metabolic model of Achromobacter. It holds 5 reactions and 4 genes.
The model file names no subsystems; reactions are grouped by the subsystem or pathway that their identifiers have in BiGG, VMH, KEGG or MetaCyc, so a group may be only a fragment of its pathway.

1. Anthranilate synthase 2, EC 4.1.3.27
   Chorismate + Ammonium -> Anthranilate + H2O + H+ + Pyruvate  (cytosol)
   Genes: G_fig_222_273_peg_399 or G_fig_222_273_peg_400 or (G_fig_222_273_peg_399 and G_fig_222_273_peg_400)

2. Prephenate transaminase
   L-Glutamate + H+ + Prephenate <-> L-Arogenate + 2-Oxoglutarate  (cytosol)
   Genes: G_fig_222_273_peg_3871

3. L-Arogenate hydro-lyase, EC 4.2.1.51, 4.2.1.91
   L-Arogenate -> CO2 + H2O + L-Phenylalanine  (cytosol)
   Genes: G_fig_222_273_peg_1559

4. Phenylalanine racemase
   L-Phenylalanine <-> 2 H+ + D-phenylalanine  (cytosol)

5. SKDH 1
   3-Dehydroshikimate + H+ + Nicotinamide adenine dinucleotide - reduced -> Nicotinamide adenine dinucleotide + Shikimate  (cytosol)